# Cardiolipin Biosynthesis CL(i-14:0/i-13:0/i-21:0/i-12:0) (SMP0062244, PW063196)

Organism: Homo sapiens
Category: Disease

## Description
Cardiolipin (CL) is an important component of the inner mitochondrial membrane where it constitutes about 20% of the total lipid composition. It is essential for the optimal function of numerous enzymes that are involved in mitochondrial energy metabolism. (Wikipedia) Cardiolipin biosynthesis occurs mainly in the mitochondria, but there also exists an alternative synthesis route for CDP-diacylglycerol that takes place in the endoplasmic reticulum. This second route may supplement this pathway. All membrane-localized enzymes are coloured dark green in the image. First, dihydroxyacetone phosphate (or glycerone phosphate) from glycolysis is used by the cytosolic enzyme glycerol-3-phosphate dehydrogenase [NAD(+)] to synthesize sn-glycerol 3-phosphate. Second, the mitochondrial outer membrane enzyme glycerol-3-phosphate acyltransferase esterifies an acyl-group to the sn-1 position of sn-glycerol 3-phosphate to form 1-acyl-sn-glycerol 3-phosphate (lysophosphatidic acid or LPA). Third, the enzyme 1-acyl-sn-glycerol-3-phosphate acyltransferase converts LPA into phosphatidic acid (PA or 1,2-diacyl-sn-glycerol 3-phosphate) by esterifying an acyl-group to the sn-2 position of the glycerol backbone. PA is then transferred to the inner mitochondrial membrane to continue cardiolipin synthesis. Fourth, magnesium-dependent phosphatidate cytidylyltransferase catalyzes the conversion of PA into CDP-diacylglycerol. Fifth, CDP-diacylglycerol--glycerol-3-phosphate 3-phosphatidyltransferase synthesizes phosphatidylglycerophosphate (PGP). Sixth, phosphatidylglycerophosphatase and protein-tyrosine phosphatase dephosphorylates PGP to form phosphatidylglycerol (PG). Last, cardiolipin synthase catalyzes the synthesis of cardiolipin by transferring a phosphatidyl group from a second CDP-diacylglycerol to PG. It requires a divalent metal cation cofactor. Newly synthesized cardiolipins undergo remodeling, a process carried out by the enzyme tafazzin. A mutated tafazzin gene disrupts this post-synthetic remodeling and causes Barth syndrome (BTHS), an X-linked human disease (PMID: 16973164). BTHS patients seem to lack acyl specificity and consequently, many potential cardiolipin species can exist (PMID: 16226238).

## Proteins
Phosphatidate cytidylyltransferase 2 (CDS2, O95674); Cardiolipin synthase (CRLS1, Q9UJA2); CDP-diacylglycerol--glycerol-3-phosphate 3-phosphatidyltransferase, mitochondrial (PGS1, Q32NB8); Glycerol-3-phosphate acyltransferase 1, mitochondrial (GPAM, Q9HCL2); Glycerol-3-phosphate dehydrogenase [NAD(+)], cytoplasmic (GPD1, P21695); Phosphatidylglycerophosphatase and protein-tyrosine phosphatase 1 (PTPMT1, Q8WUK0); 1-acyl-sn-glycerol-3-phosphate acyltransferase epsilon (AGPAT5, Q9NUQ2)

## Metabolites
CDP-DG(i-14:0/i-13:0); CDP-DG(i-21:0/i-12:0); CL(i-14:0/i-13:0/i-21:0/i-12:0); Coenzyme A; Cytidine monophosphate; Cytidine triphosphate; Dihydroxyacetone phosphate; Glycerol 3-phosphate; Hydrogen Ion; Isotetradecanoyl-CoA; Isotridecanoyl-CoA; LPA(i-14:0/0:0); NAD; NADH; PA(i-14:0/i-13:0); PG(i-14:0/i-13:0); PGP(i-14:0/i-13:0); Phosphate; Pyrophosphate; Water

## Reactions and transport
1. NADH + Dihydroxyacetone phosphate + Hydrogen Ion => NAD + Glycerol 3-phosphate; enzyme: Glycerol-3-phosphate dehydrogenase [NAD(+)], cytoplasmic (GPD1)
2. Isotetradecanoyl-CoA + Glycerol 3-phosphate => Coenzyme A + LPA(i-14:0/0:0); enzyme: Glycerol-3-phosphate acyltransferase 1, mitochondrial (GPAM)
3. LPA(i-14:0/0:0) + Isotridecanoyl-CoA => PA(i-14:0/i-13:0) + Coenzyme A; enzyme: 1-acyl-sn-glycerol-3-phosphate acyltransferase epsilon (AGPAT5)
4. PA(i-14:0/i-13:0) + Cytidine triphosphate => CDP-DG(i-14:0/i-13:0) + Pyrophosphate; enzyme: Phosphatidate cytidylyltransferase 2 (CDS2); EC 2.7.7.41
5. CDP-DG(i-14:0/i-13:0) + Glycerol 3-phosphate => Cytidine monophosphate + PGP(i-14:0/i-13:0); enzyme: CDP-diacylglycerol--glycerol-3-phosphate 3-phosphatidyltransferase, mitochondrial (PGS1); EC 2.7.8.5
6. Water + PGP(i-14:0/i-13:0) => PG(i-14:0/i-13:0) + Phosphate; enzyme: Phosphatidylglycerophosphatase and protein-tyrosine phosphatase 1 (PTPMT1)
7. CDP-DG(i-21:0/i-12:0) + PG(i-14:0/i-13:0) => CL(i-14:0/i-13:0/i-21:0/i-12:0) + Cytidine monophosphate; enzyme: Cardiolipin synthase (CRLS1)

## Linked pathways
Glycolysis via Dihydroxyacetone phosphate

## References
PMID 16678169, PMID 21173190, PMID 22409430, PMID 18238778, PMID 16460752, PMID 24549054, PMID 7772607, PMID 14702039, PMID 17974005